D-galacturonate degradation I in an organism or community that the file does not name
Subsystem of C_beijerinckii_791 (DriesClose/Validation-PaRMMoSaHN), a genome-scale metabolic model of an organism or community that the file does not name. It holds 11 reactions and 12 genes.

1. D-glucuronate aldose-ketose-isomerase, EC 5.3.1.12
   Glucuronate <=> D-Fructuronate  (cytosol)
   Genes: HFBJIN_09465 or HFBJIN_20745 or HFBJIN_23640

2. D-glucuronate aldose-ketose-isomerase, EC 5.3.1.12
   beta-D-Glucuronic acid <=> D-Fructuronate  (cytosol)
   Genes: HFBJIN_09465 or HFBJIN_20745 or HFBJIN_23640

3. D-altronate hydro-lyase (2-dehydro-3-deoxy-D-gluconate-forming), EC 4.2.1.7
   D-Altronate => H2O + 2-keto-3-deoxygluconate  (cytosol)
   Genes: HFBJIN_09500

4. ATP:2-dehydro-3-deoxy-D-gluconate 6-phosphotransferase, EC 2.7.1.178, 2.7.1.45
   ATP + 2-keto-3-deoxygluconate => H+ + ADP + 2-Keto-3-deoxy-6-phosphogluconate  (cytosol)
   Genes: HFBJIN_02605 or HFBJIN_09490 or HFBJIN_23595

5. 2-dehydro-3-deoxy-D-gluconate-6-phosphate D-glyceraldehyde-3-phosphate-lyase, EC 4.1.2.55, 4.1.2.14
   2-Keto-3-deoxy-6-phosphogluconate <=> Pyruvate + Glyceraldehyde3-phosphate  (cytosol)
   Genes: HFBJIN_02610 or HFBJIN_09485

6. 2-dehydro-3-deoxy-D-galactonate-6-phosphate D-glyceraldehyde-3-phosphate-lyase (pyruvate-forming), EC 4.1.2.55, 4.1.2.14
   2-Dehydro-3-deoxy-D-galactonate 6-phosphate <=> Pyruvate + Glyceraldehyde3-phosphate  (cytosol)
   Genes: HFBJIN_02610 or HFBJIN_09485

7. D-4-Hydroxy-2-oxoglutarate glyoxylate-lyase, EC 4.1.1.112, 4.1.1.3, 7.2.4.2
   (2R)-2-hydroxy-4-oxopentanedioate <=> Pyruvate + Glyoxalate  (cytosol)
   Genes: HFBJIN_25400 or HFBJIN_02610 or HFBJIN_09485

8. ATP:2-dehydro-3-deoxy-D-gluconate 6-phosphotransferase, EC 2.7.1.178, 2.7.1.45
   ATP + 2-keto-3-deoxygluconate => H+ + ADP + 2-Dehydro-3-deoxy-D-galactonate 6-phosphate  (cytosol)
   Genes: HFBJIN_02605 or HFBJIN_09490 or HFBJIN_23595

9. D-Galacturonate aldose-ketose-isomerase, EC 5.3.1.12
   D-Galacturonate <=> D-Tagaturonate  (cytosol)
   Genes: HFBJIN_09465 or HFBJIN_20745 or HFBJIN_23640

10. D-Altronate:NAD+ 3-oxidoreductase, EC 1.1.1.58
   NAD + D-Altronate <=> H+ + NADH + D-Tagaturonate  (cytosol)
   Genes: HFBJIN_09470 or HFBJIN_09495

11. D-Galacturonate aldose-ketose-isomerase, EC 5.3.1.12
   galacturonate <=> D-Tagaturonate  (cytosol)
   Genes: HFBJIN_09465 or HFBJIN_20745 or HFBJIN_23640

Genes: HFBJIN_02610, HFBJIN_09485, HFBJIN_09465, HFBJIN_20745, HFBJIN_23640, HFBJIN_09500, HFBJIN_02605, HFBJIN_09490, HFBJIN_23595, HFBJIN_09470, HFBJIN_09495, HFBJIN_25400